Nitrosomonas europaea ATCC 19718 (ModelSEED/ProjectNotebooks): Lipopolysaccharide biosynthesis
Organism: Nitrosomonas europaea ATCC 19718
18 reactions and 4 genes.
The model file names no subsystems; reactions are grouped by the subsystem or pathway that their identifiers have in BiGG, VMH, KEGG or MetaCyc, so a group may be only a fragment of its pathway.

- D-Arabinose5-phosphate + Phosphoenolpyruvate + H2O -> Phosphate + 3-Deoxy-D-manno-octulosonate8-phosphate + H+ in the cytosol. 2-Dehydro-3-deoxy-D-octonate-8-phosphate (EC 2.5.1.55, 4.1.2.16), encoded by GAP.
- 3-Deoxy-D-manno-octulosonate8-phosphate + H2O -> KDO + Phosphate + H+ in the cytosol. 3-Deoxy-D-manno-octulosonate-8-phosphate 8-phosphohydrolase (EC 3.1.3.45), encoded by GAP.
- KDO + CTP -> PPi + CMP-KDO in the cytosol. CTP:3-deoxy-D-manno-octulosonate cytidylyltransferase (EC 2.7.7.38), encoded by peg_1617.
- CMP-KDO + Lipid IV(A) <-> CMP + KDO-lipid IV(A) in the cytosol. 3-deoxy-D-manno-octulosonic acid transferase (EC 2.4.99.12), encoded by INITIAL.
- CMP-KDO + KDO-lipid IV(A) <-> CMP + kdo2-lipid iva in the cytosol. 3-deoxy-D-manno-octulosonic acid transferase (EC 2.4.99.13), encoded by INITIAL.
- Dodecanoyl-ACP + kdo2-lipid iva -> Lauroyl-KDO2-lipid IV(A) + ACP in the cytosol. Endotoxin Synthesis (lauroyl transferase) (EC 2.3.1.-, 2.3.1.241), encoded by INITIAL.
- Myristoyl-ACP + Lauroyl-KDO2-lipid IV(A) -> kdo2-lipid a + ACP in the cytosol. Endotoxin Synthesis (myristoyl transferase) (EC 2.3.1.-), encoded by INITIAL.
- HMA + UDP-N-acetylglucosamine -> UDP-3-O-(beta-hydroxymyristoyl)-N-acetylglucosamine + ACP in the cytosol. (R)-3-Hydroxytetradecanoly-[acyl-carrier-protein]:UDP-N-acetyl- (EC 2.3.1.129), encoded by INITIAL.
- UDP-3-O-(beta-hydroxymyristoyl)-N-acetylglucosamine + H2O <-> UDP-3-O-(beta-hydroxymyristoyl)-D-glucosamine + Acetate in the cytosol. UDP-3-O-acetylglucosamine deacetylase (EC 3.5.1.108), encoded by INITIAL.
- HMA + UDP-3-O-(beta-hydroxymyristoyl)-D-glucosamine -> UDP-2,3-bis(3-hydroxytetradecanoyl)glucosamine + H+ + ACP in the cytosol. UDP-3-O-(3-hydroxymyristoyl)glucosamine acyltransferase (EC 2.3.1.191), encoded by INITIAL.
- UDP-2,3-bis(3-hydroxytetradecanoyl)glucosamine + H2O -> UMP + Lipid X in the cytosol. UDP-2,3-bis(3-hydroxytetradecanoyl)glucosamine diphosphatase (EC 3.6.1.54), encoded by INITIAL.
- UDP-2,3-bis(3-hydroxytetradecanoyl)glucosamine + Lipid X <-> UDP + Lipid A disaccharide in the cytosol. UDP-2,3-bis(3-hydroxytetradecanoyl)-beta-D-glucosamine:2,3-bis-(3- (EC 2.4.1.182), encoded by INITIAL.
- Lipid A disaccharide + ATP <-> Lipid IV(A) + ADP in the cytosol. ATP:2,3,2',3'-tetrakis(3-hydroxytetradecanoyl)-D-glucosaminyl-beta- (EC 2.7.1.130), encoded by peg_2067.
- Sedoheptulose7-phosphate <-> D-Glycero-D-manno-heptose7-phosphate in the cytosol. sedoheptulose 7-phosphate isomerase (EC 5.3.1.28), encoded by INITIAL.
- D-Glycero-D-manno-heptose7-phosphate + ATP <-> D-Glycero-D-manno-heptose1-7-bisphosphate + ADP in the cytosol. D-glycero-D-manno-heptose 7-phosphate kinase (EC 2.7.1.167), encoded by INITIAL.
- D-Glycero-D-manno-heptose1-7-bisphosphate + H2O -> D-Glycero-D-manno-heptose1-phosphate + Phosphate + H+ in the cytosol. D-glycero-D-manno-heptose 1,7-bisphosphate phosphatase (EC 3.1.3.82), encoded by INITIAL.
- D-Glycero-D-manno-heptose1-phosphate + ATP <-> PPi + ADP-D-glycero-D-manno-heptose in the cytosol. D-glycero-D-manno-hepose 1-phosphate adenyltransferase (EC 2.7.7.70), encoded by INITIAL.
- ADP-D-glycero-D-manno-heptose <-> ADP-L-glycero-D-manno-heptose in the cytosol. ADP-D-glycero-D-manno-heptose 6-epimerase (EC 5.1.3.20), encoded by INITIAL.